Fatty acid oxidation in Staphylococcus aureus subsp aureus CIG1176
Subsystem of AGORA2 Staphylococcus aureus subsp aureus CIG1176, a genome-scale metabolic model of Staphylococcus aureus subsp aureus CIG1176, version 2.01. It holds 9 reactions and 8 genes.

1. acetyl-CoA C-acyltransferase (butanoyl-CoA) (r), EC 2.3.1.16
   Acetyl-CoA + Butanoyl-CoA ⇌ 3-Oxohexanoyl-CoA + CoA  (cytosol)
   Genes: (DH40_RS10265 or DH40_RS07880 or DH40_RS08525) or (DH40_RS08525 or DH40_RS10265)
   MetaNetX MNXR343

2. acetyl-CoA C-acyltransferase (hexanoyl-CoA) (r), EC 2.3.1.16
   Acetyl-CoA + Hexanoyl-CoA (n-C6:0CoA) ⇌ 3-Oxooctanoyl-CoA + CoA  (cytosol)
   Genes: DH40_RS10265 or DH40_RS08525 or DH40_RS07880
   MetaNetX MNXR344

3. acetyl-CoA C-acyltransferase (octanoyl-CoA) (r), EC 2.3.1.16
   Acetyl-CoA + Octanoyl-CoA (n-C8:0CoA) ⇌ 3-Oxodecanoyl-CoA + CoA  (cytosol)
   Genes: DH40_RS10265 or DH40_RS08525 or DH40_RS07880
   MetaNetX MNXR345

4. acetyl-CoA C-acyltransferase (decanoyl-CoA) (r), EC 2.3.1.16
   Acetyl-CoA + Decanoyl-CoA (n-C10:0CoA) ⇌ 3-Oxododecanoyl-CoA + CoA  (cytosol)
   Genes: DH40_RS08525 or DH40_RS07880 or DH40_RS10265
   MetaNetX MNXR346

5. acetyl-CoA C-acyltransferase (dodecanoyl-CoA) (r), EC 2.3.1.16
   Acetyl-CoA + Dodecanoyl-CoA (n-C12:0CoA) ⇌ 3-Oxotetradecanoyl-CoA + CoA  (cytosol)
   Genes: DH40_RS10265 or DH40_RS07880 or DH40_RS08525
   MetaNetX MNXR347

6. acetyl-CoA C-acyltransferase (tetradecanoyl-CoA) (r), EC 2.3.1.16
   Acetyl-CoA + Tetradecanoyl-CoA (n-C14:0CoA) ⇌ 3-oxopalmitoyl-CoA(4-) + CoA  (cytosol)
   Genes: DH40_RS10265 or DH40_RS08525 or DH40_RS07880
   MetaNetX MNXR348

7. Acetyl Coenzyme A Carboxylase, EC 6.4.1.2
   Acetyl-CoA + ATP + Bicarbonate → ADP + H+ + Malonyl-CoA + phosphate  (cytosol)
   Genes: DH40_RS16115 or DH40_RS16120
   Rhea 11311; KEGG R00742; MetaNetX MNXR95219

8. Malonyl Coenzyme A-Acp Transacylase, EC 2.3.1.85
   acyl carrier protein + Malonyl-CoA ⇌ CoA + Malonyl-[acyl-carrier protein]  (cytosol)
   Genes: DH40_RS13685
   MetaNetX MNXR35619

9. Acetyl Coenzyme A Acp Transacylase, EC 2.3.1.38
   acyl carrier protein + Acetyl-CoA ⇌ Acetyl-ACP + CoA  (cytosol)
   Genes: DH40_RS12060 and DH40_RS12055
   MetaNetX MNXR35617

Genes: DH40_RS10265, DH40_RS07880, DH40_RS08525, DH40_RS16115, DH40_RS16120, DH40_RS12060, DH40_RS12055, DH40_RS13685